AGORA2 Streptococcus mutans TCI 123: Pyrimidine catabolism
Organism: Streptococcus mutans TCI 123
14 reactions and 16 genes.

1. dCMP deaminase irreversible
   dCMP + H2O + H+ → dUMP + Ammonium  (cytosol)
   Genes: K73_RS0108310

2. 5-Nucleotidase (dUMP), EC 3.1.3.5, 3.1.3.89
   dUMP + H2O → Deoxyuridine + phosphate  (cytosol)
   Genes: K73_RS0105495 or WP_019320717.1 or WP_032525270.1

3. dCTP aminohydrolase (dUMP-forming)
   dCTP + 2 H2O → dUMP + Ammonium + Diphosphate  (cytosol)
   Genes: K73_RS0105095 or WP_002264513.1

4. DUTP Diphosphatase, EC 3.6.1.-, 3.6.1.23, 3.6.1.9
   dUTP + H2O → dUMP + H+ + Diphosphate  (cytosol)
   Genes: (K73_RS0101440 or I6L88_RS07410 [WP_002265011.1]) or (WP_002270787.1 or K73_RS0101060)

5. 5-Nucleotidase (UMP), EC 3.1.3.5
   H2O + UMP → phosphate + Uridine  (cytosol)
   Genes: WP_019320717.1 or K73_RS0105495 or WP_032525270.1

6. Pyrimidine-Nucleoside Phosphorylase (Uracil), EC 2.4.2.2, 2.4.2.3
   phosphate + Uridine ⇌ alpha-D-Ribose 1-phosphate + uracil  (cytosol)
   Genes: (K73_RS0105105 or WP_019321236.1) or K73_RS0109515

7. pyrimidine nucleoside phosphorylase cytosine, EC 2.4.2.2
   cytosine + alpha-D-Ribose 1-phosphate ⇌ Cytidine + phosphate  (cytosol)
   Genes: WP_019321236.1 or K73_RS0105105

8. Cytidine Deaminase, EC 3.5.4.5
   Cytidine + H2O + H+ → Ammonium + Uridine  (cytosol)
   Genes: (K73_RS0105095 or WP_002264513.1) or K73_RS0102585

9. 5-Nucleotidase (dCMP), EC 3.1.3.5, 3.1.3.89
   dCMP + H2O → Deoxycytidine + phosphate  (cytosol)
   Genes: WP_032525270.1 or WP_019320717.1 or K73_RS0105495

10. Deoxycytidine Deaminase, EC 3.5.4.5
   Deoxycytidine + H2O + H+ → Deoxyuridine + Ammonium  (cytosol)
   Genes: (K73_RS0105095 or WP_002264513.1) or K73_RS0102585

11. 5-Nucleotidase (CMP), EC 3.1.3.5, 3.1.3.91
   CMP + H2O → Cytidine + phosphate  (cytosol)
   Genes: WP_019320717.1 or K73_RS0105495 or WP_032525270.1

12. 5-Nucleotidase (dTMP), EC 3.1.3.35, 3.1.3.5, 3.1.3.89
   dTMP + H2O → phosphate + Thymidine  (cytosol)
   Genes: K73_RS0105495 or WP_019320717.1 or WP_032525270.1

13. 5, 6-Dihydrouracil:NAD+ Oxidoreductase, EC 1.3.1.1
   5,6-dihydrouracil + NAD+ → H+ + NADH + uracil  (cytosol)
   Genes: K73_RS0103510 or WP_002271132.1

14. 5, 6-Dihydrothymine:NAD+ Oxidoreductase, EC 1.3.1.1
   H+ + NADH + Thymine → 5,6-dihydrothymine + NAD+  (cytosol)
   Genes: K73_RS0103510 or WP_002271132.1